Pathway: Metabolic pathways - Cupriavidus necator H16 (part 1 of 10)
KEGG pathway reh01100
Organism: Cupriavidus necator H16 (Prokaryotes > Bacteria > Betaproteobacteria > Cupriavidus)
Derived from the reference map by orthology, which does not show that the pathway is active here.
Class: Pathway map

[Fatty acid biosynthesis, elongation (module M00083, complete in this genome)]
1. Acetyl-[acyl-carrier protein] + Malonyl-[acyl-carrier protein] <=> Acetoacetyl-[acp]. Acetyl-[acyl-carrier protein] + Malonyl-[acyl-carrier protein] <=> Acetoacetyl-[acp] + CO2 + Acyl-carrier protein (R04355, EC 2.3.1.179, 2.3.1.41). Catalysed by 3-oxoacyl-[acyl-carrier-protein] synthase I: fabB (H16_B1667); 3-oxoacyl-[acyl-carrier-protein] synthase II: fabF (H16_A2565).
2. Acetoacetyl-[acp] <=> (3R)-3-Hydroxybutanoyl-[acyl-carrier protein]. (3R)-3-Hydroxybutanoyl-[acyl-carrier protein] + NADP+ <=> Acetoacetyl-[acp] + NADPH + H+ (R04533, EC 1.1.1.100). Catalysed by 3-oxoacyl-[acyl-carrier protein] reductase: h16_A0743 (H16_A0743), h16_A0849 (H16_A0849), h16_A0931 (H16_A0931), h16_A1287 (H16_A1287), h16_A2473 (H16_A2473), fabG (H16_A2567), h16_A3164 (H16_A3164), h16_B0101 (H16_B0101), h16_B0361 (H16_B0361), h16_B0385 (H16_B0385), h16_B1834 (H16_B1834), h16_B2510 (H16_B2510).
3. (3R)-3-Hydroxybutanoyl-[acyl-carrier protein] <=> But-2-enoyl-[acyl-carrier protein]. (3R)-3-Hydroxybutanoyl-[acyl-carrier protein] <=> But-2-enoyl-[acyl-carrier protein] + H2O (R04428, EC 4.2.1.59). Catalysed by 3-hydroxyacyl-[acyl-carrier-protein] dehydratase: h16_A2044 (H16_A2044).
4. But-2-enoyl-[acyl-carrier protein] <=> Butyryl-[acp]. Butyryl-[acp] + NAD+ <=> But-2-enoyl-[acyl-carrier protein] + NADH + H+ (R04429, EC 1.3.1.9). Catalysed by enoyl-[acyl-carrier protein] reductase I: fabI1 (H16_A2410), fabI2 (H16_B1629). Alternatively: Butyryl-[acp] + NADP+ <=> But-2-enoyl-[acyl-carrier protein] + NADPH + H+ (R04430, EC 1.3.1.10). Catalysed by enoyl-[acyl-carrier protein] reductase I: fabI1, fabI2.
5. Butyryl-[acp] + Malonyl-[acyl-carrier protein] <=> 3-Oxohexanoyl-[acp]. Butyryl-[acp] + Malonyl-[acyl-carrier protein] <=> 3-Oxohexanoyl-[acp] + CO2 + Acyl-carrier protein (R04952, EC 2.3.1.179, 2.3.1.41). Catalysed by 3-oxoacyl-[acyl-carrier-protein] synthase I: fabB; 3-oxoacyl-[acyl-carrier-protein] synthase II: fabF.
6. 3-Oxohexanoyl-[acp] <=> (3R)-3-Hydroxyhexanoyl-[acyl-carrier protein]. (3R)-3-Hydroxyhexanoyl-[acyl-carrier protein] + NADP+ <=> 3-Oxohexanoyl-[acp] + NADPH + H+ (R04953, EC 1.1.1.100). Catalysed by 3-oxoacyl-[acyl-carrier protein] reductase: h16_A0743, h16_A0849, h16_A0931, h16_A1287, h16_A2473, fabG, h16_A3164, h16_B0101, h16_B0361, h16_B0385, h16_B1834, h16_B2510.
7. (3R)-3-Hydroxyhexanoyl-[acyl-carrier protein] <=> trans-Hex-2-enoyl-[acp]. (3R)-3-Hydroxyhexanoyl-[acyl-carrier protein] <=> trans-Hex-2-enoyl-[acp] + H2O (R04954, EC 4.2.1.59). Catalysed by 3-hydroxyacyl-[acyl-carrier-protein] dehydratase: h16_A2044.
8. trans-Hex-2-enoyl-[acp] <=> Hexanoyl-[acp]. Hexanoyl-[acp] + NAD+ <=> trans-Hex-2-enoyl-[acp] + NADH + H+ (R04955, EC 1.3.1.9). Catalysed by enoyl-[acyl-carrier protein] reductase I: fabI1, fabI2. Alternatively: Hexanoyl-[acp] + NADP+ <=> trans-Hex-2-enoyl-[acp] + NADPH + H+ (R04956, EC 1.3.1.10). Catalysed by enoyl-[acyl-carrier protein] reductase I: fabI1, fabI2.
9. Hexanoyl-[acp] + Malonyl-[acyl-carrier protein] <=> 3-Oxooctanoyl-[acp]. Hexanoyl-[acp] + Malonyl-[acyl-carrier protein] <=> 3-Oxooctanoyl-[acp] + CO2 + Acyl-carrier protein (R04957, EC 2.3.1.179, 2.3.1.41). Catalysed by 3-oxoacyl-[acyl-carrier-protein] synthase I: fabB; 3-oxoacyl-[acyl-carrier-protein] synthase II: fabF.
10. 3-Oxooctanoyl-[acp] <=> (3R)-3-Hydroxyoctanoyl-[acyl-carrier protein]. (3R)-3-Hydroxyoctanoyl-[acyl-carrier protein] + NADP+ <=> 3-Oxooctanoyl-[acp] + NADPH + H+ (R04536, EC 1.1.1.100). Catalysed by 3-oxoacyl-[acyl-carrier protein] reductase: h16_A0743, h16_A0849, h16_A0931, h16_A1287, h16_A2473, fabG, h16_A3164, h16_B0101, h16_B0361, h16_B0385, h16_B1834, h16_B2510.
11. (3R)-3-Hydroxyoctanoyl-[acyl-carrier protein] <=> trans-Oct-2-enoyl-[acp]. (3R)-3-Hydroxyoctanoyl-[acyl-carrier protein] <=> trans-Oct-2-enoyl-[acp] + H2O (R04537, EC 4.2.1.59). Catalysed by 3-hydroxyacyl-[acyl-carrier-protein] dehydratase: h16_A2044.
12. trans-Oct-2-enoyl-[acp] <=> Octanoyl-[acp]. Octanoyl-[acp] + NAD+ <=> trans-Oct-2-enoyl-[acp] + NADH + H+ (R04958, EC 1.3.1.9). Catalysed by enoyl-[acyl-carrier protein] reductase I: fabI1, fabI2. Alternatively: Octanoyl-[acp] + NADP+ <=> trans-Oct-2-enoyl-[acp] + NADPH + H+ (R04959, EC 1.3.1.10). Catalysed by enoyl-[acyl-carrier protein] reductase I: fabI1, fabI2.
13. Octanoyl-[acp] + Malonyl-[acyl-carrier protein] <=> 3-Oxodecanoyl-[acp]. Octanoyl-[acp] + Malonyl-[acyl-carrier protein] <=> 3-Oxodecanoyl-[acp] + CO2 + Acyl-carrier protein (R04960, EC 2.3.1.179, 2.3.1.41). Catalysed by 3-oxoacyl-[acyl-carrier-protein] synthase I: fabB; 3-oxoacyl-[acyl-carrier-protein] synthase II: fabF.
14. 3-Oxodecanoyl-[acp] <=> (3R)-3-Hydroxydecanoyl-[acyl-carrier protein]. (3R)-3-Hydroxydecanoyl-[acyl-carrier protein] + NADP+ <=> 3-Oxodecanoyl-[acp] + NADPH (R04534, EC 1.1.1.100). Catalysed by 3-oxoacyl-[acyl-carrier protein] reductase: h16_A0743, h16_A0849, h16_A0931, h16_A1287, h16_A2473, fabG, h16_A3164, h16_B0101, h16_B0361, h16_B0385, h16_B1834, h16_B2510.
15. (3R)-3-Hydroxydecanoyl-[acyl-carrier protein] <=> trans-Dec-2-enoyl-[acp]. (3R)-3-Hydroxydecanoyl-[acyl-carrier protein] <=> trans-Dec-2-enoyl-[acp] + H2O (R04535, EC 4.2.1.59). Catalysed by 3-hydroxyacyl-[acyl-carrier-protein] dehydratase: h16_A2044.
16. trans-Dec-2-enoyl-[acp] <=> Decanoyl-[acp]. Decanoyl-[acp] + NAD+ <=> trans-Dec-2-enoyl-[acp] + NADH + H+ (R04961, EC 1.3.1.9). Catalysed by enoyl-[acyl-carrier protein] reductase I: fabI1, fabI2. Alternatively: Decanoyl-[acp] + NADP+ <=> trans-Dec-2-enoyl-[acp] + NADPH + H+ (R04962, EC 1.3.1.10). Catalysed by enoyl-[acyl-carrier protein] reductase I: fabI1, fabI2.
17. Decanoyl-[acp] + Malonyl-[acyl-carrier protein] <=> 3-Oxododecanoyl-[acp]. Decanoyl-[acp] + Malonyl-[acyl-carrier protein] <=> 3-Oxododecanoyl-[acp] + CO2 + Acyl-carrier protein (R04963, EC 2.3.1.179, 2.3.1.41). Catalysed by 3-oxoacyl-[acyl-carrier-protein] synthase I: fabB; 3-oxoacyl-[acyl-carrier-protein] synthase II: fabF.
18. 3-Oxododecanoyl-[acp] <=> (3R)-3-Hydroxydodecanoyl-[acyl-carrier protein]. (3R)-3-Hydroxydodecanoyl-[acyl-carrier protein] + NADP+ <=> 3-Oxododecanoyl-[acp] + NADPH + H+ (R04964, EC 1.1.1.100). Catalysed by 3-oxoacyl-[acyl-carrier protein] reductase: h16_A0743, h16_A0849, h16_A0931, h16_A1287, h16_A2473, fabG, h16_A3164, h16_B0101, h16_B0361, h16_B0385, h16_B1834, h16_B2510.
19. (3R)-3-Hydroxydodecanoyl-[acyl-carrier protein] <=> trans-Dodec-2-enoyl-[acp]. (3R)-3-Hydroxydodecanoyl-[acyl-carrier protein] <=> trans-Dodec-2-enoyl-[acp] + H2O (R04965, EC 4.2.1.59). Catalysed by 3-hydroxyacyl-[acyl-carrier-protein] dehydratase: h16_A2044.
20. trans-Dodec-2-enoyl-[acp] <=> Dodecanoyl-[acyl-carrier protein]. Dodecanoyl-[acyl-carrier protein] + NAD+ <=> trans-Dodec-2-enoyl-[acp] + NADH + H+ (R04724, EC 1.3.1.9). Catalysed by enoyl-[acyl-carrier protein] reductase I: fabI1, fabI2. Alternatively: Dodecanoyl-[acyl-carrier protein] + NADP+ <=> trans-Dodec-2-enoyl-[acp] + NADPH + H+ (R04725, EC 1.3.1.10). Catalysed by enoyl-[acyl-carrier protein] reductase I: fabI1, fabI2.
21. Dodecanoyl-[acyl-carrier protein] + Malonyl-[acyl-carrier protein] <=> 3-Oxotetradecanoyl-[acp]. Dodecanoyl-[acyl-carrier protein] + Malonyl-[acyl-carrier protein] <=> 3-Oxotetradecanoyl-[acp] + CO2 + Acyl-carrier protein (R04726, EC 2.3.1.179, 2.3.1.41). Catalysed by 3-oxoacyl-[acyl-carrier-protein] synthase I: fabB; 3-oxoacyl-[acyl-carrier-protein] synthase II: fabF.
22. 3-Oxotetradecanoyl-[acp] <=> (3R)-3-Hydroxytetradecanoyl-[acyl-carrier protein]. (3R)-3-Hydroxytetradecanoyl-[acyl-carrier protein] + NADP+ <=> 3-Oxotetradecanoyl-[acp] + NADPH + H+ (R04566, EC 1.1.1.100). Catalysed by 3-oxoacyl-[acyl-carrier protein] reductase: h16_A0743, h16_A0849, h16_A0931, h16_A1287, h16_A2473, fabG, h16_A3164, h16_B0101, h16_B0361, h16_B0385, h16_B1834, h16_B2510.
23. (3R)-3-Hydroxytetradecanoyl-[acyl-carrier protein] <=> trans-Tetradec-2-enoyl-[acp]. (3R)-3-Hydroxytetradecanoyl-[acyl-carrier protein] <=> trans-Tetradec-2-enoyl-[acp] + H2O (R04568, EC 4.2.1.59). Catalysed by 3-hydroxyacyl-[acyl-carrier-protein] dehydratase: h16_A2044.
24. trans-Tetradec-2-enoyl-[acp] <=> Tetradecanoyl-[acp]. Tetradecanoyl-[acp] + NAD+ <=> trans-Tetradec-2-enoyl-[acp] + NADH + H+ (R04966, EC 1.3.1.9). Catalysed by enoyl-[acyl-carrier protein] reductase I: fabI1, fabI2. Alternatively: Tetradecanoyl-[acp] + NADP+ <=> trans-Tetradec-2-enoyl-[acp] + NADPH + H+ (R04967, EC 1.3.1.10). Catalysed by enoyl-[acyl-carrier protein] reductase I: fabI1, fabI2.
25. Tetradecanoyl-[acp] + Malonyl-[acyl-carrier protein] <=> 3-Oxohexadecanoyl-[acp]. Tetradecanoyl-[acp] + Malonyl-[acyl-carrier protein] <=> 3-Oxohexadecanoyl-[acp] + CO2 + Acyl-carrier protein (R04968, EC 2.3.1.179, 2.3.1.41). Catalysed by 3-oxoacyl-[acyl-carrier-protein] synthase I: fabB; 3-oxoacyl-[acyl-carrier-protein] synthase II: fabF.
26. 3-Oxohexadecanoyl-[acp] <=> (3R)-3-Hydroxypalmitoyl-[acyl-carrier protein]. (3R)-3-Hydroxypalmitoyl-[acyl-carrier protein] + NADP+ <=> 3-Oxohexadecanoyl-[acp] + NADPH + H+ (R04543, EC 1.1.1.100). Catalysed by 3-oxoacyl-[acyl-carrier protein] reductase: h16_A0743, h16_A0849, h16_A0931, h16_A1287, h16_A2473, fabG, h16_A3164, h16_B0101, h16_B0361, h16_B0385, h16_B1834, h16_B2510.
27. (3R)-3-Hydroxypalmitoyl-[acyl-carrier protein] <=> trans-Hexadec-2-enoyl-[acp]. (3R)-3-Hydroxypalmitoyl-[acyl-carrier protein] <=> trans-Hexadec-2-enoyl-[acp] + H2O (R04544, EC 4.2.1.59). Catalysed by 3-hydroxyacyl-[acyl-carrier-protein] dehydratase: h16_A2044.
28. trans-Hexadec-2-enoyl-[acp] <=> Hexadecanoyl-[acp]. Hexadecanoyl-[acp] + NAD+ <=> trans-Hexadec-2-enoyl-[acp] + NADH + H+ (R04969, EC 1.3.1.9). Catalysed by enoyl-[acyl-carrier protein] reductase I: fabI1, fabI2. Alternatively: Hexadecanoyl-[acp] + NADP+ <=> trans-Hexadec-2-enoyl-[acp] + NADPH + H+ (R04970, EC 1.3.1.10). Catalysed by enoyl-[acyl-carrier protein] reductase I: fabI1, fabI2.

[beta-Oxidation (module M00087, complete in this genome)]
1. Palmitoyl-CoA <=> trans-Hexadec-2-enoyl-CoA. Palmitoyl-CoA + FAD <=> trans-Hexadec-2-enoyl-CoA + FADH2 (R01279, EC 1.3.8.7, 1.3.8.8). Catalysed by acyl-CoA dehydrogenase: h16_A0101 (H16_A0101), h16_A1091 (H16_A1091), abmD (H16_A2458), h16_A2596 (H16_A2596), h16_B0014 (H16_B0014), h16_B0683 (H16_B0683), h16_B0703 (H16_B0703), h16_B0721 (H16_B0721), h16_B0722 (H16_B0722), h16_B0913 (H16_B0913), h16_B1367 (H16_B1367), h16_B1826 (H16_B1826), h16_B2157 (H16_B2157), PHG222; long-chain-acyl-CoA dehydrogenase: h16_A1291 (H16_A1291), h16_B0580 (H16_B0580), h16_B0699 (H16_B0699).
2. trans-Hexadec-2-enoyl-CoA <=> (S)-3-Hydroxyhexadecanoyl-CoA. (S)-3-Hydroxyhexadecanoyl-CoA <=> trans-Hexadec-2-enoyl-CoA + H2O (R04738, EC 4.2.1.17). Catalysed by enoyl-CoA hydratase: H16_A1889, h16_A3307 (H16_A3307).
3. (S)-3-Hydroxyhexadecanoyl-CoA <=> 3-Oxopalmitoyl-CoA. (S)-3-Hydroxyhexadecanoyl-CoA + NAD+ <=> 3-Oxopalmitoyl-CoA + NADH + H+ (R04737, EC 1.1.1.35). Catalysed by 3-hydroxyacyl-CoA dehydrogenase: h16_A0461 (H16_A0461), h16_A1526 (H16_A1526), h16_B0724 (H16_B0724).
4. 3-Oxopalmitoyl-CoA <=> Tetradecanoyl-CoA + Acetyl-CoA. Tetradecanoyl-CoA + Acetyl-CoA <=> CoA + 3-Oxopalmitoyl-CoA (R03991, EC 2.3.1.16). Catalysed by acetyl-CoA acyltransferase: h16_A1528 (H16_A1528), h16_A1887 (H16_A1887), h16_B0662 (H16_B0662), h16_B0668 (H16_B0668), h16_B0759 (H16_B0759), h16_A0462 (H16_A0462), h16_A1290 (H16_A1290).
5. Tetradecanoyl-CoA <=> trans-Tetradec-2-enoyl-CoA. Tetradecanoyl-CoA + FAD <=> trans-Tetradec-2-enoyl-CoA + FADH2 (R03990, EC 1.3.8.7, 1.3.8.8). Catalysed by acyl-CoA dehydrogenase: h16_A0101, h16_A1091, abmD, h16_A2596, h16_B0014, h16_B0683, h16_B0703, h16_B0721, h16_B0722, h16_B0913, h16_B1367, h16_B1826, h16_B2157, PHG222; long-chain-acyl-CoA dehydrogenase: h16_A1291, h16_B0580, h16_B0699.
6. trans-Tetradec-2-enoyl-CoA <=> (S)-3-Hydroxytetradecanoyl-CoA. (S)-3-Hydroxytetradecanoyl-CoA <=> trans-Tetradec-2-enoyl-CoA + H2O (R04740, EC 4.2.1.17). Catalysed by enoyl-CoA hydratase: H16_A1889, h16_A3307.
7. (S)-3-Hydroxytetradecanoyl-CoA <=> 3-Oxotetradecanoyl-CoA. (S)-3-Hydroxytetradecanoyl-CoA + NAD+ <=> 3-Oxotetradecanoyl-CoA + NADH (R04739, EC 1.1.1.35). Catalysed by 3-hydroxyacyl-CoA dehydrogenase: h16_A0461, h16_A1526, h16_B0724.
8. 3-Oxotetradecanoyl-CoA <=> Lauroyl-CoA + Acetyl-CoA. Lauroyl-CoA + Acetyl-CoA <=> CoA + 3-Oxotetradecanoyl-CoA (R03858, EC 2.3.1.16). Catalysed by acetyl-CoA acyltransferase: h16_A1528, h16_A1887, h16_B0662, h16_B0668, h16_B0759, h16_A0462, h16_A1290.
9. Lauroyl-CoA <=> 2-trans-Dodecenoyl-CoA. Lauroyl-CoA + FAD <=> 2-trans-Dodecenoyl-CoA + FADH2 (R03857, EC 1.3.8.7, 1.3.8.8). Catalysed by acyl-CoA dehydrogenase: h16_A0101, h16_A1091, abmD, h16_A2596, h16_B0014, h16_B0683, h16_B0703, h16_B0721, h16_B0722, h16_B0913, h16_B1367, h16_B1826, h16_B2157, PHG222; long-chain-acyl-CoA dehydrogenase: h16_A1291, h16_B0580, h16_B0699.
10. 2-trans-Dodecenoyl-CoA <=> (S)-3-Hydroxydodecanoyl-CoA. (S)-3-Hydroxydodecanoyl-CoA <=> 2-trans-Dodecenoyl-CoA + H2O (R04170, EC 4.2.1.17). Catalysed by enoyl-CoA hydratase: H16_A1889, h16_A3307.
11. (S)-3-Hydroxydodecanoyl-CoA <=> 3-Oxododecanoyl-CoA. (S)-3-Hydroxydodecanoyl-CoA + NAD+ <=> 3-Oxododecanoyl-CoA + NADH + H+ (R04741, EC 1.1.1.35). Catalysed by 3-hydroxyacyl-CoA dehydrogenase: h16_A0461, h16_A1526, h16_B0724.
12. 3-Oxododecanoyl-CoA <=> Decanoyl-CoA + Acetyl-CoA. Decanoyl-CoA + Acetyl-CoA <=> CoA + 3-Oxododecanoyl-CoA (R04742, EC 2.3.1.16). Catalysed by acetyl-CoA acyltransferase: h16_A1528, h16_A1887, h16_B0662, h16_B0668, h16_B0759, h16_A0462, h16_A1290.
13. Decanoyl-CoA <=> trans-Dec-2-enoyl-CoA. Decanoyl-CoA + FAD <=> trans-Dec-2-enoyl-CoA + FADH2 (R04754, EC 1.3.8.7, 1.3.8.8). Catalysed by acyl-CoA dehydrogenase: h16_A0101, h16_A1091, abmD, h16_A2596, h16_B0014, h16_B0683, h16_B0703, h16_B0721, h16_B0722, h16_B0913, h16_B1367, h16_B1826, h16_B2157, PHG222; long-chain-acyl-CoA dehydrogenase: h16_A1291, h16_B0580, h16_B0699.
14. trans-Dec-2-enoyl-CoA <=> (S)-Hydroxydecanoyl-CoA. (S)-Hydroxydecanoyl-CoA <=> trans-Dec-2-enoyl-CoA + H2O (R04744, EC 4.2.1.17). Catalysed by enoyl-CoA hydratase: H16_A1889, h16_A3307.
15. (S)-Hydroxydecanoyl-CoA <=> 3-Oxodecanoyl-CoA. (S)-Hydroxydecanoyl-CoA + NAD+ <=> 3-Oxodecanoyl-CoA + NADH + H+ (R04743, EC 1.1.1.35). Catalysed by 3-hydroxyacyl-CoA dehydrogenase: h16_A0461, h16_A1526, h16_B0724.
16. 3-Oxodecanoyl-CoA <=> Octanoyl-CoA + Acetyl-CoA. Octanoyl-CoA + Acetyl-CoA <=> CoA + 3-Oxodecanoyl-CoA (R03778, EC 2.3.1.16). Catalysed by acetyl-CoA acyltransferase: h16_A1528, h16_A1887, h16_B0662, h16_B0668, h16_B0759, h16_A0462, h16_A1290.
17. Octanoyl-CoA <=> trans-Oct-2-enoyl-CoA. Octanoyl-CoA + FAD <=> trans-Oct-2-enoyl-CoA + FADH2 (R03777, EC 1.3.8.7, 1.3.8.8). Catalysed by acyl-CoA dehydrogenase: h16_A0101, h16_A1091, abmD, h16_A2596, h16_B0014, h16_B0683, h16_B0703, h16_B0721, h16_B0722, h16_B0913, h16_B1367, h16_B1826, h16_B2157, PHG222; long-chain-acyl-CoA dehydrogenase: h16_A1291, h16_B0580, h16_B0699.
18. trans-Oct-2-enoyl-CoA <=> (S)-3-Hydroxyoctanoyl-CoA. (S)-3-Hydroxyoctanoyl-CoA <=> trans-Oct-2-enoyl-CoA + H2O (R04746, EC 4.2.1.17). Catalysed by enoyl-CoA hydratase: H16_A1889, h16_A3307.
19. (S)-3-Hydroxyoctanoyl-CoA <=> 3-Oxooctanoyl-CoA. (S)-3-Hydroxyoctanoyl-CoA + NAD+ <=> 3-Oxooctanoyl-CoA + NADH + H+ (R04745, EC 1.1.1.35). Catalysed by 3-hydroxyacyl-CoA dehydrogenase: h16_A0461, h16_A1526, h16_B0724.
20. 3-Oxooctanoyl-CoA <=> Hexanoyl-CoA + Acetyl-CoA. Hexanoyl-CoA + Acetyl-CoA <=> CoA + 3-Oxooctanoyl-CoA (R04747, EC 2.3.1.16). Catalysed by acetyl-CoA acyltransferase: h16_A1528, h16_A1887, h16_B0662, h16_B0668, h16_B0759, h16_A0462, h16_A1290.
21. Hexanoyl-CoA <=> trans-Hex-2-enoyl-CoA. Hexanoyl-CoA + FAD <=> trans-Hex-2-enoyl-CoA + FADH2 (R04751, EC 1.3.8.1, 1.3.8.7, 1.3.8.8). Catalysed by butyryl-CoA dehydrogenase: h16_A0172 (H16_A0172), h16_B0752 (H16_B0752), h16_B0850 (H16_B0850); acyl-CoA dehydrogenase: h16_A0101, h16_A1091, abmD, h16_A2596, h16_B0014, h16_B0683, h16_B0703, h16_B0721, h16_B0722, h16_B0913, h16_B1367, h16_B1826, h16_B2157, PHG222; long-chain-acyl-CoA dehydrogenase: h16_A1291, h16_B0580, h16_B0699.
22. trans-Hex-2-enoyl-CoA <=> (S)-Hydroxyhexanoyl-CoA. (S)-Hydroxyhexanoyl-CoA <=> trans-Hex-2-enoyl-CoA + H2O (R04749, EC 4.2.1.17). Catalysed by enoyl-CoA hydratase: H16_A1889, h16_A3307.
23. (S)-Hydroxyhexanoyl-CoA <=> 3-Oxohexanoyl-CoA. (S)-Hydroxyhexanoyl-CoA + NAD+ <=> 3-Oxohexanoyl-CoA + NADH + H+ (R04748, EC 1.1.1.35). Catalysed by 3-hydroxyacyl-CoA dehydrogenase: h16_A0461, h16_A1526, h16_B0724.
24. 3-Oxohexanoyl-CoA <=> Butanoyl-CoA + Acetyl-CoA. Acetyl-CoA + Butanoyl-CoA <=> CoA + 3-Oxohexanoyl-CoA (R01177, EC 2.3.1.16, 2.3.1.9). Catalysed by acetyl-CoA C-acetyltransferase: h16_A0170 (H16_A0170), h16_A0867 (H16_A0867), h16_A0868 (H16_A0868), h16_A0872 (H16_A0872), h16_A1297 (H16_A1297), phaA (H16_A1438), bktB (H16_A1445), h16_A1528, h16_A1713 (H16_A1713), h16_A1720 (H16_A1720), h16_A1887, h16_A2148 (H16_A2148), h16_B0380 (H16_B0380), h16_B0381 (H16_B0381), h16_B0406 (H16_B0406), h16_B0662, h16_B0668, h16_B0759, h16_B1369 (H16_B1369), h16_B1771 (H16_B1771); acetyl-CoA acyltransferase: h16_A1528, h16_A1887, h16_B0662, h16_B0668, h16_B0759, h16_A0462, h16_A1290.
25. Butanoyl-CoA <=> Crotonoyl-CoA. Butanoyl-CoA + FAD <=> FADH2 + Crotonoyl-CoA (R01175, EC 1.3.8.1, 1.3.8.7). Catalysed by butyryl-CoA dehydrogenase: h16_A0172, h16_B0752, h16_B0850; acyl-CoA dehydrogenase: h16_A0101, h16_A1091, abmD, h16_A2596, h16_B0014, h16_B0683, h16_B0703, h16_B0721, h16_B0722, h16_B0913, h16_B1367, h16_B1826, h16_B2157, PHG222.
26. Crotonoyl-CoA <=> (S)-3-Hydroxybutanoyl-CoA. (S)-3-Hydroxybutanoyl-CoA <=> Crotonoyl-CoA + H2O (R03026, EC 4.2.1.17). Catalysed by enoyl-CoA hydratase: H16_A1889, h16_A3307.
27. (S)-3-Hydroxybutanoyl-CoA <=> Acetoacetyl-CoA. (S)-3-Hydroxybutanoyl-CoA + NAD+ <=> Acetoacetyl-CoA + NADH + H+ (R01975, EC 1.1.1.35). Catalysed by 3-hydroxyacyl-CoA dehydrogenase: h16_A0461, h16_A1526, h16_B0724.
28. Acetoacetyl-CoA <=> Acetyl-CoA. 2 Acetyl-CoA <=> CoA + Acetoacetyl-CoA (R00238, EC 2.3.1.16, 2.3.1.9). Catalysed by acetyl-CoA C-acetyltransferase: h16_A0170, h16_A0867, h16_A0868, h16_A0872, h16_A1297, phaA, bktB, h16_A1528, h16_A1713, h16_A1720, h16_A1887, h16_A2148, h16_B0380, h16_B0381, h16_B0406, h16_B0662, h16_B0668, h16_B0759, h16_B1369, h16_B1771; acetyl-CoA acyltransferase: h16_A1528, h16_A1887, h16_B0662, h16_B0668, h16_B0759, h16_A0462, h16_A1290.

[Citrate cycle (TCA cycle, Krebs cycle) (module M00009, complete in this genome)]
1. Acetyl-CoA + Oxaloacetate <=> Citrate. Citrate + CoA <=> Acetyl-CoA + H2O + Oxaloacetate (R00351, EC 2.3.3.1, 2.3.3.5). Catalysed by citrate synthase: h16_A1229 (H16_A1229), cisY (H16_A2627), h16_B0357 (H16_B0357), h16_B0414 (H16_B0414), h16_B2211 (H16_B2211); 2-methylcitrate synthase: prpC1 (H16_A1906), prpC2 (H16_A2636).
2. Citrate <=> Isocitrate. Citrate <=> cis-Aconitate + H2O (R01325, EC 4.2.1.3). Catalysed by aconitate hydratase: acnA (H16_A2638); aconitate hydratase 2 / 2-methylisocitrate dehydratase: acnB (H16_B0568). Then: Isocitrate <=> cis-Aconitate + H2O (R01900, EC 4.2.1.3). Catalysed by aconitate hydratase: acnA; aconitate hydratase 2 / 2-methylisocitrate dehydratase: acnB. Alternatively: Citrate <=> Isocitrate (R01324, EC 4.2.1.3). Catalysed by aconitate hydratase: acnA; aconitate hydratase 2 / 2-methylisocitrate dehydratase: acnB.
3. Isocitrate <=> 2-Oxoglutarate. Isocitrate + NADP+ <=> Oxalosuccinate + NADPH + H+ (R01899, EC 1.1.1.42). Catalysed by isocitrate dehydrogenase: icd1 (H16_A3056), icd2 (H16_B1931). Then: Oxalosuccinate <=> 2-Oxoglutarate + CO2 (R00268, EC 1.1.1.42). Catalysed by isocitrate dehydrogenase: icd1, icd2. Alternatively: Isocitrate + NADP+ <=> 2-Oxoglutarate + CO2 + NADPH + H+ (R00267, EC 1.1.1.42). Catalysed by isocitrate dehydrogenase: icd1, icd2. Alternatively: Isocitrate + NAD+ <=> 2-Oxoglutarate + CO2 + NADH + H+ (R00709, EC 1.1.1.41). Catalysed by isocitrate dehydrogenase (NAD+): icd3 (H16_B1016).
4. 2-Oxoglutarate + Enzyme N6-(lipoyl)lysine => [Dihydrolipoyllysine-residue succinyltransferase] S-succinyldihydrolipoyllysine. 2-Oxoglutarate + Thiamin diphosphate <=> 3-Carboxy-1-hydroxypropyl-ThPP + CO2 (R00621, EC 1.2.4.2). Catalysed by 2-oxoglutarate dehydrogenase E1 component: odhA (H16_A2325). Then: 3-Carboxy-1-hydroxypropyl-ThPP + Enzyme N6-(lipoyl)lysine <=> [Dihydrolipoyllysine-residue succinyltransferase] S-succinyldihydrolipoyllysine + Thiamin diphosphate (R03316, EC 1.2.4.2). Catalysed by 2-oxoglutarate dehydrogenase E1 component: odhA. Alternatively: 2-Oxoglutarate + Enzyme N6-(lipoyl)lysine <=> [Dihydrolipoyllysine-residue succinyltransferase] S-succinyldihydrolipoyllysine + CO2 (R01700, EC 1.2.4.2). Catalysed by 2-oxoglutarate dehydrogenase E1 component: odhA.
5. [Dihydrolipoyllysine-residue succinyltransferase] S-succinyldihydrolipoyllysine => Succinyl-CoA + Enzyme N6-(dihydrolipoyl)lysine. Succinyl-CoA + Enzyme N6-(dihydrolipoyl)lysine <=> CoA + [Dihydrolipoyllysine-residue succinyltransferase] S-succinyldihydrolipoyllysine (R02570, EC 2.3.1.61). Catalysed by 2-oxoglutarate dehydrogenase E2 component (dihydrolipoamide succinyltransferase): odhB (H16_A2324).
6. Enzyme N6-(dihydrolipoyl)lysine <=> Enzyme N6-(lipoyl)lysine. Enzyme N6-(dihydrolipoyl)lysine + NAD+ <=> Enzyme N6-(lipoyl)lysine + NADH + H+ (R07618, EC 1.8.1.4). Catalysed by dihydrolipoyl dehydrogenase: pdhL (H16_A1377), odhL (H16_A2323), h16_B1098 (H16_B1098).
7. Succinyl-CoA <=> Succinate. ATP + Succinate + CoA <=> ADP + Orthophosphate + Succinyl-CoA (R00405, EC 6.2.1.5). Catalysed by succinyl-CoA synthetase alpha subunit: sucD (H16_A0548); succinyl-CoA synthetase beta subunit: sucC (H16_A0547). Alternatively: Succinyl-CoA + Acetate <=> Acetyl-CoA + Succinate (R10343, EC 2.8.3.18). Catalysed by succinyl-CoA:acetate CoA-transferase: h16_A1358 (H16_A1358).
8. Succinate <=> Fumarate. Quinone + Succinate <=> Hydroquinone + Fumarate (R02164, EC 1.3.5.1). Catalysed by succinate dehydrogenase flavoprotein subunit: sdhA (H16_A2630); succinate dehydrogenase iron-sulfur subunit: sdhB (H16_A2629); succinate dehydrogenase cytochrome b subunit: sdhC (H16_A2632); succinate dehydrogenase membrane anchor subunit: sdhD (H16_A2631).
9. Fumarate <=> (S)-Malate. (S)-Malate <=> Fumarate + H2O (R01082, EC 4.2.1.2). Catalysed by fumarate hydratase, class I: fumA (H16_A2528); fumarate hydratase, class II: fumC (H16_B0103).
10. (S)-Malate <=> Oxaloacetate. (S)-Malate + NAD+ <=> Oxaloacetate + NADH + H+ (R00342, EC 1.1.1.37). Catalysed by malate dehydrogenase: mdh1 (H16_A2634).

[Catechol meta-cleavage, catechol => acetyl-CoA / 4-methylcatechol => propanoyl-CoA (module M00569, complete in this genome)]
1. Catechol <=> 2-Hydroxymuconate semialdehyde. Catechol + Oxygen <=> 2-Hydroxymuconate semialdehyde (R00816, EC 1.13.11.2). Catalysed by catechol 2,3-dioxygenase: h16_B0546 (H16_B0546).
2. 2-Hydroxymuconate semialdehyde <=> 2-Hydroxymuconate. 2-Hydroxymuconate semialdehyde + NAD+ + H2O <=> 2-Hydroxymuconate + NADH + H+ (R02762, EC 1.2.1.85). Catalysed by aminomuconate-semialdehyde/2-hydroxymuconate-6-semialdehyde dehydrogenase: h16_B0547 (H16_B0547).
3. 2-Hydroxymuconate <=> gamma-Oxalocrotonate (R03966, EC 5.3.2.6). Catalysed by 4-oxalocrotonate tautomerase: h16_A2763 (H16_A2763), h16_A3184 (H16_A3184), h16_B0550 (H16_B0550).
4. gamma-Oxalocrotonate <=> 2-Hydroxy-2,4-pentadienoate. gamma-Oxalocrotonate <=> 2-Hydroxy-2,4-pentadienoate + CO2 (R02602, EC 4.1.1.77). Catalysed by 2-oxo-3-hexenedioate decarboxylase: h16_B0549 (H16_B0549).
5. 2-Hydroxy-2,4-pentadienoate <=> 4-Hydroxy-2-oxopentanoate. 2-Hydroxy-2,4-pentadienoate + H2O <=> 4-Hydroxy-2-oxopentanoate (R02601, EC 4.2.1.80). Catalysed by 2-keto-4-pentenoate hydratase: mhpD3 (H16_B0884), h16_B1174 (H16_B1174); 2-oxopent-4-enoate/cis-2-oxohex-4-enoate hydratase: mhpD1 (H16_B0548), bphH (H16_B0597).
6. 4-Hydroxy-2-oxopentanoate <=> Pyruvate + Acetaldehyde. Acetaldehyde + Pyruvate <=> 4-Hydroxy-2-oxopentanoate (R00750, EC 4.1.3.39). Catalysed by 4-hydroxy 2-oxovalerate aldolase: mhpE2 (H16_A1807), mhpE1 (H16_B0552); 4-hydroxy-2-oxovalerate/4-hydroxy-2-oxohexanoate aldolase: bpHI (H16_B0595).
7. Acetaldehyde <=> Acetyl-CoA. Acetaldehyde + CoA + NAD+ <=> Acetyl-CoA + NADH + H+ (R00228, EC 1.2.1.10). Catalysed by acetaldehyde dehydrogenase: h16_A1806 (H16_A1806), mhpF (H16_B0551); acetaldehyde/propanal dehydrogenase: h16_B0596 (H16_B0596).
8. New starting compound: 4-Methylcatechol <=> 2-Hydroxy-5-methyl-cis,cis-muconic semialdehyde. 4-Methylcatechol + Oxygen <=> 2-Hydroxy-5-methyl-cis,cis-muconic semialdehyde (R05295, EC 1.13.11.2). Catalysed by catechol 2,3-dioxygenase: h16_B0546.
9. 2-Hydroxy-5-methyl-cis,cis-muconic semialdehyde <=> 2-Hydroxy-5-methyl-cis,cis-muconate. 2-Hydroxy-5-methyl-cis,cis-muconic semialdehyde + NAD+ + H2O <=> 2-Hydroxy-5-methyl-cis,cis-muconate + NADH + H+ (R05353, EC 1.2.1.85). Catalysed by aminomuconate-semialdehyde/2-hydroxymuconate-6-semialdehyde dehydrogenase: h16_B0547.
10. 2-Hydroxy-5-methyl-cis,cis-muconate <=> 2-Oxo-5-methyl-cis-muconate (R05389, EC 5.3.2.6). Catalysed by 4-oxalocrotonate tautomerase: h16_A2763, h16_A3184, h16_B0550.
11. 2-Oxo-5-methyl-cis-muconate <=> 2-Hydroxy-cis-hex-2,4-dienoate. 2-Oxo-5-methyl-cis-muconate <=> 2-Hydroxy-cis-hex-2,4-dienoate + CO2 (R05374, EC 4.1.1.77). Catalysed by 2-oxo-3-hexenedioate decarboxylase: h16_B0549.
12. 2-Hydroxy-cis-hex-2,4-dienoate <=> 4-Hydroxy-2-oxohexanoic acid. 2-Hydroxy-cis-hex-2,4-dienoate + H2O <=> 4-Hydroxy-2-oxohexanoic acid (R05864, EC 4.2.1.132). Catalysed by 2-oxopent-4-enoate/cis-2-oxohex-4-enoate hydratase: mhpD1, bphH.
13. 4-Hydroxy-2-oxohexanoic acid <=> Pyruvate + Propanal. Propanal + Pyruvate <=> 4-Hydroxy-2-oxohexanoic acid (R05298, EC 4.1.3.43). Catalysed by 4-hydroxy-2-oxovalerate/4-hydroxy-2-oxohexanoate aldolase: bpHI.
14. Propanal <=> Propanoyl-CoA. Propanal + NAD+ + CoA <=> Propanoyl-CoA + NADH + H+ (R09097, EC 1.2.1.87). Catalysed by acetaldehyde/propanal dehydrogenase: h16_B0596.

[Reductive pentose phosphate cycle (Calvin cycle) (module M00165, complete in this genome)]
1. CO2 + D-Ribulose 1,5-bisphosphate <=> 3-Phospho-D-glycerate. D-Ribulose 1,5-bisphosphate + CO2 + H2O <=> 2 3-Phospho-D-glycerate (R00024, EC 4.1.1.39). Catalysed by ribulose-bisphosphate carboxylase large chain: cbbL2 (H16_B1395), cbbLp (PHG427); ribulose-bisphosphate carboxylase small chain: cbbS2 (H16_B1394), cbbSp (PHG426).
2. 3-Phospho-D-glycerate <=> 3-Phospho-D-glyceroyl phosphate. ATP + 3-Phospho-D-glycerate <=> ADP + 3-Phospho-D-glyceroyl phosphate (R01512, EC 2.7.2.3). Catalysed by phosphoglycerate kinase: pgk (H16_A0566), cbbK2 (H16_B1385), cbbKp (PHG417).
3. 3-Phospho-D-glyceroyl phosphate <=> D-Glyceraldehyde 3-phosphate. D-Glyceraldehyde 3-phosphate + Orthophosphate + NAD+ <=> 3-Phospho-D-glyceroyl phosphate + NADH + H+ (R01061, EC 1.2.1.12). Catalysed by glyceraldehyde 3-phosphate dehydrogenase (phosphorylating): gapA (H16_A3146), cbbG2 (H16_B1386), cbbGp (PHG418).
4. D-Glyceraldehyde 3-phosphate <=> Glycerone phosphate (R01015, EC 5.3.1.1). Catalysed by triosephosphate isomerase (TIM): tim (H16_A1047).
5. D-Glyceraldehyde 3-phosphate + Glycerone phosphate <=> D-Fructose 1,6-bisphosphate. D-Fructose 1,6-bisphosphate <=> Glycerone phosphate + D-Glyceraldehyde 3-phosphate (R01068, EC 4.1.2.13). Catalysed by fructose-bisphosphate aldolase, class I: fbaB (H16_B0278); fructose-bisphosphate aldolase, class II: fba (H16_A0568), cbbA2 (H16_B1384), cbbAp (PHG416).
6. D-Fructose 1,6-bisphosphate <=> D-Fructose 6-phosphate. D-Fructose 1,6-bisphosphate + H2O <=> D-Fructose 6-phosphate + Orthophosphate (R00762, EC 3.1.3.11). Catalysed by fructose-1,6-bisphosphatase I / sedoheptulose-1,7-bisphosphatase: cbbF2 (H16_B1390), cbbFp (PHG422); fructose-1,6-bisphosphatase I: fbp (H16_A0999).
7. D-Fructose 6-phosphate + D-Glyceraldehyde 3-phosphate <=> D-Erythrose 4-phosphate + D-Xylulose 5-phosphate (R01067, EC 2.2.1.1). Catalysed by transketolase: tktA (H16_A3147), cbbT2 (H16_B1388), cbbTp (PHG420).
8. D-Erythrose 4-phosphate + Glycerone phosphate <=> Sedoheptulose 1,7-bisphosphate. Sedoheptulose 1,7-bisphosphate <=> Glycerone phosphate + D-Erythrose 4-phosphate (R01829, EC 4.1.2.13). Catalysed by fructose-bisphosphate aldolase, class I: fbaB; fructose-bisphosphate aldolase, class II: fba, cbbA2, cbbAp.
9. From the product of step 7: D-Erythrose 4-phosphate + D-Fructose 6-phosphate <=> Sedoheptulose 7-phosphate + D-Glyceraldehyde 3-phosphate. Sedoheptulose 7-phosphate + D-Glyceraldehyde 3-phosphate <=> D-Erythrose 4-phosphate + D-Fructose 6-phosphate (R08575, EC 2.2.1.2). Catalysed by transaldolase: tal (H16_A2346).
10. From the product of step 8: Sedoheptulose 1,7-bisphosphate <=> Sedoheptulose 7-phosphate. Sedoheptulose 1,7-bisphosphate + H2O <=> Sedoheptulose 7-phosphate + Orthophosphate (R01845, EC 3.1.3.11, 3.1.3.37). Catalysed by fructose-1,6-bisphosphatase I / sedoheptulose-1,7-bisphosphatase: cbbF2, cbbFp.
11. Sedoheptulose 7-phosphate + D-Glyceraldehyde 3-phosphate <=> D-Ribose 5-phosphate + D-Xylulose 5-phosphate (R01641, EC 2.2.1.1). Catalysed by transketolase: tktA, cbbT2, cbbTp.
12. D-Ribose 5-phosphate <=> D-Ribulose 5-phosphate (R01056, EC 5.3.1.6). Catalysed by ribose 5-phosphate isomerase A: rpiA (H16_A2345).
13. From the product of step 11: D-Xylulose 5-phosphate <=> D-Ribulose 5-phosphate. D-Ribulose 5-phosphate <=> D-Xylulose 5-phosphate (R01529, EC 5.1.3.1). Catalysed by ribulose-phosphate 3-epimerase: rpe (H16_A3317), cbbE2 (H16_B1391), cbbEp (PHG423).
14. D-Ribulose 5-phosphate <=> D-Ribulose 1,5-bisphosphate. ATP + D-Ribulose 5-phosphate <=> ADP + D-Ribulose 1,5-bisphosphate (R01523, EC 2.7.1.19). Catalysed by phosphoribulokinase: cbbP2 (H16_B1389), cbbPp (PHG421).

[Tetrahydrofolate biosynthesis, GTP => THF (module M00126, complete in this genome)]
1. GTP <=> Formamidopyrimidine nucleoside triphosphate. GTP + H2O <=> Formamidopyrimidine nucleoside triphosphate (R00428, EC 3.5.4.16). Catalysed by GTP cyclohydrolase IA: folE (H16_B1967); GTP cyclohydrolase IB: h16_A2731 (H16_A2731).
2. Formamidopyrimidine nucleoside triphosphate <=> 2,5-Diaminopyrimidine nucleoside triphosphate. Formamidopyrimidine nucleoside triphosphate + H2O <=> 2,5-Diaminopyrimidine nucleoside triphosphate + Formate (R05046, EC 3.5.4.16). Catalysed by GTP cyclohydrolase IA: folE; GTP cyclohydrolase IB: h16_A2731.
3. 2,5-Diaminopyrimidine nucleoside triphosphate <=> 2,5-Diamino-6-(5'-triphosphoryl-3',4'-trihydroxy-2'-oxopentyl)-amino-4-oxopyrimidine (R05048, EC 3.5.4.16). Catalysed by GTP cyclohydrolase IA: folE; GTP cyclohydrolase IB: h16_A2731.
4. 2,5-Diamino-6-(5'-triphosphoryl-3',4'-trihydroxy-2'-oxopentyl)-amino-4-oxopyrimidine <=> 7,8-Dihydroneopterin 3'-triphosphate. 7,8-Dihydroneopterin 3'-triphosphate + H2O <=> 2,5-Diamino-6-(5'-triphosphoryl-3',4'-trihydroxy-2'-oxopentyl)-amino-4-oxopyrimidine (R04639, EC 3.5.4.16). Catalysed by GTP cyclohydrolase IA: folE; GTP cyclohydrolase IB: h16_A2731.
